# Cardiolipin Biosynthesis CL(11:0/i-14:0/a-15:0/22:0) (SMP0187700)

Organism: Homo sapiens
Category: Metabolite Pathway / Metabolic

## Description
Cardiolipin (CL) is an important component of the inner mitochondrial membrane where it constitutes about 20% of the total lipid composition. It is essential for the optimal function of numerous enzymes that are involved in mitochondrial energy metabolism (Wikipedia). Cardiolipin biosynthesis occurs mainly in the mitochondria, but there also exists an alternative synthesis route for CDP-diacylglycerol that takes place in the endoplasmic reticulum. This second route may supplement this pathway. All membrane-localized enzymes are coloured dark green in the image. First, dihydroxyacetone phosphate (or glycerone phosphate) from glycolysis is used by the cytosolic enzyme glycerol-3-phosphate dehydrogenase [NAD(+)] to synthesize sn-glycerol 3-phosphate. Second, the mitochondrial outer membrane enzyme glycerol-3-phosphate acyltransferase esterifies an acyl-group to the sn-1 position of sn-glycerol 3-phosphate to form 1-acyl-sn-glycerol 3-phosphate (lysophosphatidic acid or LPA). Third, the enzyme 1-acyl-sn-glycerol-3-phosphate acyltransferase converts LPA into phosphatidic acid (PA or 1,2-diacyl-sn-glycerol 3-phosphate) by esterifying an acyl-group to the sn-2 position of the glycerol backbone. PA is then transferred to the inner mitochondrial membrane to continue cardiolipin synthesis. Fourth, magnesium-dependent phosphatidate cytidylyltransferase catalyzes the conversion of PA into CDP-diacylglycerol. Fifth, CDP-diacylglycerol--glycerol-3-phosphate 3-phosphatidyltransferase synthesizes phosphatidylglycerophosphate (PGP). Sixth, phosphatidylglycerophosphatase and protein-tyrosine phosphatase dephosphorylates PGP to form phosphatidylglycerol (PG). Last, cardiolipin synthase catalyzes the synthesis of cardiolipin by transferring a phosphatidyl group from a second CDP-diacylglycerol to PG. It requires a divalent metal cation cofactor.

## References
PMID 16678169, PMID 21173190, PMID 22409430, PMID 18238778, PMID 24549054, PMID 7772607, PMID 14702039, PMID 17974005